AGORA2 Escherichia coli 99 0848: Biotin metabolism
Organism: Escherichia coli 99 0848
19 reactions and 13 genes.

1. 8-amino-7-oxononanoate synthase (AOXSr), EC 2.3.1.47
   L-alanine + H+ + Pimeloyl-CoA ⇌ 8-Amino-7-oxononanoate + CO2 + CoA  (cytosol)

2. adenosylmethionine-8-amino-7-oxononanoate transaminase (AMAOTr), EC 2.6.1.62
   8-Amino-7-oxononanoate + S-Adenosyl-L-methionine ⇌ S-Adenosyl-4-methylthio-2-oxobutanoate + 7,8-Diaminononanoate  (cytosol)
   Genes: 1005431.3.1096.peg

3. dethiobiotin synthase (DBTS), EC 6.3.3.3
   ATP + CO2 + 7,8-Diaminononanoate → ADP + Dethiobiotin + 3 H+ + phosphate  (cytosol)
   Genes: 1005431.3.1100.peg or 1005431.3.2208.peg

4. Biotin synthase (BTS4), EC 2.8.1.6
   S-Adenosyl-L-methionine + Dethiobiotin + Sulfur → Biotin + 5-Deoxyadenosine + H+ + L-methionine  (cytosol)
   Genes: 1005431.3.1097.peg

5. Biotin-amide amidohydrolase (BAAH)
   Biotin amide + H2O ⇌ Biotin + Ammonium  (cytosol)
   Genes: EC990848_RS22870 or WP_001301638.1

6. Biotin sulfoxide reductase (BSORx), EC 1.-.-.-
   d-biotin d-sulfoxide + H+ + NADH → Biotin + H2O + NAD+  (cytosol)
   Genes: EC990848_RS03845 or WP_000185340.1

7. Biotin sulfoxide reductase (BSORy), EC 1.-.-.-
   d-biotin d-sulfoxide + H+ + NADPH → Biotin + H2O + NADP+  (cytosol)
   Genes: WP_000185340.1 or EC990848_RS03845

8. biotin-carboxyl-carrier-protein:carbon-dioxide ligase (ADP-forming) (BTNCLi)
   Holocarboxylase (biotin covalent bound to Lys residue of apoC) + ATP + Bicarbonate → ADP + Carboxybiotin-carboxyl-carrier protein + H+ + phosphate  (cytosol)
   Genes: (EC990848_RS23670 and EC990848_RS05435 and EC990848_RS05440 and unknown gene) or WP_000815575.1

9. Biotinidase (Biotin) (BTND1), EC 3.5.1.12
   Biocytin + H2O → Biotin + L-lysine  (cytosol)
   Genes: WP_001301638.1 or EC990848_RS22870

10. Malonyl-CoA methyltransferase BioC (MALCOAMT), EC 2.1.1.197
   S-Adenosyl-L-methionine + Malonyl-CoA → S-Adenosyl-L-homocysteine + Malonyl-CoA methyl ester  (cytosol)

11. Malonyl-CoA condensation catalyzed by FabH (MALCOACD)
   H+ + Malonyl-[acyl-carrier protein] + Malonyl-CoA methyl ester → 3-ketoglutaryl-ACP methyl ester + CO2 + CoA  (cytosol)

12. 3-ketoacyl-ACP-reductase (FabG) (3OAACPR1)
   3-ketoglutaryl-ACP methyl ester + H+ + NADPH → 3-hydroxyglutaryl-ACP methyl ester + NADP+  (cytosol)

13. 3-hydroxyacyl-ACP-dehydratase (FabZ) (3HACPR1)
   3-hydroxyglutaryl-ACP methyl ester → Enoylglutaryl-ACP methyl ester + H2O  (cytosol)

14. Enoyl-ACP-reductase (FabI) (EACPR1)
   Enoylglutaryl-ACP methyl ester + H+ + NADPH → Glutaryl-ACP methyl ester + NADP+  (cytosol)

15. Glutaryl-ACP condensation catalyzed by FabB or FabF (GACPCD)
   Glutaryl-ACP methyl ester + H+ + Malonyl-[acyl-carrier protein] → 3-ketopimeloyl-ACP methyl ester + acyl carrier protein + CO2  (cytosol)

16. 3-ketoacyl-ACP-reductase (FabG) (3OAACPR2)
   3-ketopimeloyl-ACP methyl ester + H+ + NADPH → 3-hydroxypimeloyl-ACP methyl ester + NADP+  (cytosol)

17. 3-hydroxyacyl-ACP-dehydratase (FabZ) (3HACPR2)
   3-hydroxypimeloyl-ACP methyl ester → Enoylpimeloyl-ACP methyl ester + H2O  (cytosol)

18. Enoyl-ACP-reductase (FabI) (EACPR2)
   Enoylpimeloyl-ACP methyl ester + H+ + NADPH → NADP+ + Pimeloyl-ACP methyl ester  (cytosol)

19. Cleavage of ester from pimeloyl-ACP methyl ester (BioH) (PMACPME), EC 3.1.1.85
   H2O + Pimeloyl-ACP methyl ester → H+ + methanol + Pimeloyl-ACP  (cytosol)
   Genes: 1005431.3.4216_4.peg